Organism: Saccharomyces cerevisiae
Category: Metabolite Pathway / Metabolic

Reactions and transport:
1. Hydrogen Ion + Glycerone phosphate + NADPH => NADP + Glycerol 3-phosphate
2. (2E)-Hexadecenoyl-CoA + Glycerol 3-phosphate => Coenzyme A + 1-palmitoylglycerol 3-phosphate; catalyst: Glycerol-3-phosphate O-acyltransferase (GPT2, SCT1)
3. Palmityl-CoA + 1-palmitoylglycerol 3-phosphate => Coenzyme A + PA(14:1(9Z)/14:1(11Z)); catalyst: oleoyl-CoA: lysophosphatidate acyltransferase (LOA1, ALE1, TGL4, SLC1, TGL5)
4. Transport: PA(14:1(9Z)/14:1(11Z)) [Endoplasmic Reticulum] => PA(14:1(9Z)/14:1(11Z)) [Mitochondrial Outer Membrane]; transporter: ERMES COMPLEX (MMM1, MDM12, MDM10, MDM34)
5. Transport: PA(14:1(9Z)/14:1(11Z)) [Mitochondrial Outer Membrane] => PA(14:1(9Z)/14:1(11Z)) [Inner Membrane]; transporter: Ups1/Mdm35p heterodimer (UPS1, MDM35)
6. Cytidine triphosphate + Hydrogen Ion + PA(14:1(9Z)/14:1(11Z)) => CDP-DG(14:1(9Z)/14:1(11Z)) + Pyrophosphate; catalyst: Phosphatidate cytidylyltransferase (CDS1, TAM41); EC 2.7.7.41
7. CDP-DG(14:1(9Z)/14:1(11Z)) + Glycerol 3-phosphate => Cytidine monophosphate + PGP(16:0/16:0) + Hydrogen Ion; catalyst: CDP-diacylglycerol--glycerol-3-phosphate 3-phosphatidyltransferase (PGS1); EC 2.7.8.5
8. Water + PGP(16:0/16:0) => PG(16:0/16:0) + Phosphate; catalyst: Phosphatidylglycerophosphatase GEP4, mitochondrial (GEP4); EC 3.1.3.27
9. PG(16:0/16:0) + CDP-DG(15:0/23:1(9Z)) => Cytidine monophosphate + Hydrogen Ion + CL(14:1(9Z)/14:1(11Z)/15:0/23:1(9Z)); catalyst: Cardiolipin synthase (CMP-forming) (CRD1); EC 2.7.8.41
10. CL(14:1(9Z)/14:1(11Z)/15:0/23:1(9Z)) => CL(14:1(9Z)/14:1(11Z)/15:0/23:1(9Z)) (the change is not specified)
11. CL(14:1(9Z)/14:1(11Z)/15:0/23:1(9Z)) => 1-MLCL(0:0/16:0/16:0/16:0); catalyst: lipase Cldp1 (CENPK1137D_3078)
12. 1-MLCL(0:0/16:0/16:0/16:0) => 2-MLCL(16:0/16:0/16:0/0:0)
13. 2-MLCL(16:0/16:0/16:0/0:0) => 2-MLCL(16:0/16:0/16:0/0:0) (the change is not specified)
14. 2-MLCL(16:0/16:0/16:0/0:0) => CL(14:1(9Z)/14:1(11Z)/15:0/23:1(9Z)); catalyst: transacylase Taz1p (CENPK1137D_1833)

Proteins:
Glycerol-3-phosphate O-acyltransferase 2 (GPT2, P36148); Glycerol-3-phosphate O-acyltransferase 1 (SCT1, P32784); acyl-CoA:lyso-phospholipid acyltransferase (ALE1, Q08548); Probable 1-acyl-sn-glycerol-3-phosphate acyltransferase (SLC1, P33333); Lipase 4 (TGL4, P36165); Lysophosphatidic acid:oleoyl-CoA acyltransferase 1 (LOA1, Q06508); Lipase 5 (TGL5, Q12043); CDP-diacylglycerol--glycerol-3-phosphate 3-phosphatidyltransferase (PGS1, P25578); Phosphatidate cytidylyltransferase, mitochondrial (TAM41, P53230); Phosphatidylglycerophosphatase GEP4, mitochondrial (GEP4, P38812); Protein UPS1, mitochondrial (UPS1, Q05776); Mitochondrial distribution and morphology protein 34 (MDM34, P53083); Phosphatidate cytidylyltransferase (CDS1, P38221); Mitochondrial distribution and morphology protein 35 (MDM35, O60200); Maintenance of mitochondrial morphology protein 1 (MMM1, P41800); Mitochondrial distribution and morphology protein 10 (MDM10, P18409); Mitochondrial distribution and morphology protein 12 (MDM12, Q92328); Cardiolipin synthase (CMP-forming) (CRD1, Q07560); lipase Cldp1 (CENPK1137D_3078, N1P9W4); transacylase Taz1p (CENPK1137D_1833, N1NWI7)

Metabolites:
(2E)-Hexadecenoyl-CoA; 1-MLCL(0:0/16:0/16:0/16:0); 1-palmitoylglycerol 3-phosphate; 2-MLCL(16:0/16:0/16:0/0:0); CDP-DG(14:1(9Z)/14:1(11Z)); CDP-DG(15:0/23:1(9Z)); CL(14:1(9Z)/14:1(11Z)/15:0/23:1(9Z)); Coenzyme A; Cytidine monophosphate; Cytidine triphosphate; Glycerol 3-phosphate; Glycerone phosphate; Hydrogen Ion; NADP; NADPH; PA(14:1(9Z)/14:1(11Z)); PG(16:0/16:0); PGP(16:0/16:0); Palmityl-CoA; Phosphate; Pyrophosphate; Water

Description:
The biosynthesis of cardiolipin (CL) begins in the endoplasmic reticulum. Glycerone phosphate interacts with an NADPH resulting in the release of NADP and glycerol 3-phosphate. Glycerol 3-phosphate reacts with glycerol-3-phosphate O-acyltransferase resulting in the release of 1-acyl-sn-glycerol 3-phosphate (lysophosphatidic acid or LysoPA). The resulting compound reacts with an acyl-CoA via lysophosphatidate acyltransferase, resulting in the release of a phosphatidic acid (PA or 1,2-diacyl-sn-glycerol 3-phosphate). Phosphatidic acid is transported to the mitochondrial outer membrane. Once in, it gets transported into the mitochondrial inner membrane. The phosphatidic acid reacts with cytidine triphosphate through a phosphatidate cytidyltransferase resulting in the release of a CDP-diacylglycerol (CDP-DG). The resulting compound reacts with a glycerol 3-phosphate through a CDP-diacylglycerol-glycerol-3-phosphate 3-phosphatidyltransferase resulting in the release of cytidine monophosphate and phosphatidylglycerophosphate (PGP). PGP reacts with phosphatidylglycerophosphatase GEP4 resulting in the release of phosphatidylglycerol (PG). PG reacts with a CDP-DG through a cardiolipin synthase resulting in the release of CL and cytidine monophosphate. Cardiolipin remodelling begins with the removal of an acyl chain to form 1-monolysocardiolipin (1-MLCL) via the lipase Cld1p. This is followed by the enzyme Taz1p transferring an acyl chain from a phospholipid (e.g. phosphatidylcholine) to reform cardiolipin.

References:
PMID 8196651, PMID 7961476, PMID 15210723, PMID 7476212, PMID 8789261, PMID 9169874, PMID 11544256, PMID 8196765, PMID 24374639, PMID 7608137, PMID 1332308, PMID 8972579, PMID 8203164

Pathway: Cardiolipin Biosynthesis CL(14:1(9Z)/14:1(11Z)/15:0/23:1(9Z)) (SMP0009524, PW010382)